Cardiolipin Biosynthesis CL(14:0/i-14:0/a-17:0/21:0) (SMP0203131, PW204824)

Organism: Homo sapiens
Category: Metabolic

Summary
Cardiolipin (CL) is an important component of the inner mitochondrial membrane where it constitutes about 20% of the total lipid composition. It is essential for the optimal function of numerous enzymes that are involved in mitochondrial energy metabolism (Wikipedia). Cardiolipin biosynthesis occurs mainly in the mitochondria, but there also exists an alternative synthesis route for CDP-diacylglycerol that takes place in the endoplasmic reticulum. This second route may supplement this pathway. All membrane-localized enzymes are coloured dark green in the image. First, dihydroxyacetone phosphate (or glycerone phosphate) from glycolysis is used by the cytosolic enzyme glycerol-3-phosphate dehydrogenase [NAD(+)] to synthesize sn-glycerol 3-phosphate. Second, the mitochondrial outer membrane enzyme glycerol-3-phosphate acyltransferase esterifies an acyl-group to the sn-1 position of sn-glycerol 3-phosphate to form 1-acyl-sn-glycerol 3-phosphate (lysophosphatidic acid or LPA). Third, the enzyme 1-acyl-sn-glycerol-3-phosphate acyltransferase converts LPA into phosphatidic acid (PA or 1,2-diacyl-sn-glycerol 3-phosphate) by esterifying an acyl-group to the sn-2 position of the glycerol backbone. PA is then transferred to the inner mitochondrial membrane to continue cardiolipin synthesis. Fourth, magnesium-dependent phosphatidate cytidylyltransferase catalyzes the conversion of PA into CDP-diacylglycerol. Fifth, CDP-diacylglycerol--glycerol-3-phosphate 3-phosphatidyltransferase synthesizes phosphatidylglycerophosphate (PGP). Sixth, phosphatidylglycerophosphatase and protein-tyrosine phosphatase dephosphorylates PGP to form phosphatidylglycerol (PG). Last, cardiolipin synthase catalyzes the synthesis of cardiolipin by transferring a phosphatidyl group from a second CDP-diacylglycerol to PG. It requires a divalent metal cation cofactor.

References
PMID 16678169, PMID 21173190, PMID 22409430, PMID 16460752, PMID 24549054, PMID 7772607, PMID 14702039, PMID 17974005